One subsystem of Model Exported from COBRA Toolbox (emilpaulitz/PCM), a genome-scale metabolic model of Arabidopsis thaliana: 210 reactions (part 1 of 2).

reaction | equation | compartment | EC | gene rule | PMID
SLIME reaction | [FA0101] FA 16:0 [outerChloroplastEnvelopeMembrane] -> FA 16:0 chain [chloroplast] + fatty acid backbone [chloroplast] | several | - | - | -
SLIME reaction [lipid pseudoreaction - chain] | FA 16:0 chain + FA 16:1(7Z) chain + FA 16:2(7Z,10Z) chain + FA 16:3(7Z,10Z,13Z) chain + FA 18:0 chain + FA 18:1(9Z) chain + FA 18:2(9Z,12Z) chain + FA 18:3(9Z,12Z,15Z) chain + Chlorophyll-a chain + Chlorophyll-b chain + Phytyl chain -> Lipid chain | chloroplast | - | - | -
SLIME reaction [merge] | Lipid backbone + Lipid chain -> Lipid | chloroplast | - | - | -
SLIME reaction [lipid pseudoreaction - backbone] | CDP-DG C34 backbone + Chlorophyll backbone + DG backbone + DGDG backbone + fatty acid backbone + LPA backbone + MGDG backbone + MGMG backbone + PA backbone + PC backbone + PG backbone + PGP backbone + SQDG backbone + TG backbone -> Lipid backbone | chloroplast | - | - | -
SLIME reaction | [FA0101] FA 18:0 [outerChloroplastEnvelopeMembrane] -> FA 18:0 chain [chloroplast] + fatty acid backbone [chloroplast] | several | - | - | -
SLIME reaction | [FA0101] FA 18:1(9Z) [outerChloroplastEnvelopeMembrane] -> FA 18:1(9Z) chain [chloroplast] + fatty acid backbone [chloroplast] | several | - | - | -
SLIME reaction | [GL0201] DG(16:0/16:0) [chloroplastMembrane] -> 2 FA 16:0 chain [chloroplast] + DG backbone [chloroplast] | several | - | - | -
SLIME reaction | DG backbone + DG backbone + DG backbone -> DG backbone | chloroplast | - | - | -
SLIME reaction | [GL0201] DG(18:1(9Z)/16:0), prokaryotic [chloroplastMembrane] -> FA 16:0 chain [chloroplast] + FA 18:1(9Z) chain [chloroplast] + DG backbone [chloroplast] | several | - | - | -
SLIME reaction | [GP1005] LPA(16:0/0:0) [chloroplastMembrane] -> FA 16:0 chain [chloroplast] + LPA backbone [chloroplast] | several | - | - | -
SLIME reaction | [GP1005] LPA(18:1(9Z)/0:0), prokaryotic [chloroplastMembrane] -> FA 18:1(9Z) chain [chloroplast] + LPA backbone [chloroplast] | several | - | - | -
SLIME reaction | [GP1001] PA(16:0/16:0) [chloroplastMembrane] -> 2 FA 16:0 chain [chloroplast] + PA backbone [chloroplast] | several | - | - | -
SLIME reaction | PA backbone + PA backbone + PA backbone -> PA backbone | chloroplast | - | - | -
SLIME reaction | [GP1001] PA(18:1(9Z)/16:0), prokaryotic [chloroplastMembrane] -> FA 16:0 chain [chloroplast] + FA 18:1(9Z) chain [chloroplast] + PA backbone [chloroplast] | several | - | - | -
SLIME reaction | [GP0101] PC(16:0/18:2(9Z,12Z)) [outerChloroplastEnvelopeMembrane] -> FA 16:0 chain [chloroplast] + FA 18:2(9Z,12Z) chain [chloroplast] + PC backbone [chloroplast] | several | - | - | -
SLIME reaction | PC backbone + PC backbone -> PC backbone | chloroplast | - | - | -
SLIME reaction | [GP0101] PC(18:1(9Z)_18:2(9Z,12Z)) [outerChloroplastEnvelopeMembrane] -> FA 18:1(9Z) chain [chloroplast] + FA 18:2(9Z,12Z) chain [chloroplast] + PC backbone [chloroplast] | several | - | - | -
SLIME reaction | [GP0101] PC(18:2(9Z,12Z)/18:2(9Z,12Z)) [outerChloroplastEnvelopeMembrane] -> 2 FA 18:2(9Z,12Z) chain [chloroplast] + PC backbone [chloroplast] | several | - | - | -
SLIME reaction | [GP1001] PA(16:0/18:2(9Z,12Z)), eukaryotic [chloroplastMembrane] -> FA 16:0 chain [chloroplast] + FA 18:2(9Z,12Z) chain [chloroplast] + PA backbone [chloroplast] | several | - | - | -
SLIME reaction | [GP1001] PA(18:1(9Z)_18:2(9Z,12Z)) [chloroplastMembrane] -> FA 18:1(9Z) chain [chloroplast] + FA 18:2(9Z,12Z) chain [chloroplast] + PA backbone [chloroplast] | several | - | - | -
SLIME reaction | [GP1001] PA(18:2(9Z,12Z)/18:2(9Z,12Z)) [chloroplastMembrane] -> 2 FA 18:2(9Z,12Z) chain [chloroplast] + PA backbone [chloroplast] | several | - | - | -
SLIME reaction | [GL0201] DG(16:0/18:2(9Z,12Z)), eukaryotic [chloroplastMembrane] -> FA 16:0 chain [chloroplast] + FA 18:2(9Z,12Z) chain [chloroplast] + DG backbone [chloroplast] | several | - | - | -
SLIME reaction | [GL0201] DG(18:1(9Z)_18:2(9Z,12Z)) [chloroplastMembrane] -> FA 18:1(9Z) chain [chloroplast] + FA 18:2(9Z,12Z) chain [chloroplast] + DG backbone [chloroplast] | several | - | - | -
SLIME reaction | [GL0201] DG(18:2(9Z,12Z)/18:2(9Z,12Z)) [chloroplastMembrane] -> 2 FA 18:2(9Z,12Z) chain [chloroplast] + DG backbone [chloroplast] | several | - | - | -
SLIME reaction | [GL0501] MGDG(16:0/16:0) [chloroplastMembrane] -> 2 FA 16:0 chain [chloroplast] + MGDG C32 backbone [chloroplast] | several | - | - | -
SLIME reaction | MGDG C32 backbone + MGDG C34 backbone + MGDG C36 backbone -> MGDG backbone | chloroplast | - | - | -
SLIME reaction | [GL0501] MGDG(16:0/16:1(7Z)) [chloroplastMembrane] -> FA 16:0 chain [chloroplast] + FA 16:1(7Z) chain [chloroplast] + MGDG C32 backbone [chloroplast] | several | - | - | -
SLIME reaction | [GL0501] MGDG(16:1(7Z)/16:1(7Z)) [chloroplastMembrane] -> 2 FA 16:1(7Z) chain [chloroplast] + MGDG C32 backbone [chloroplast] | several | - | - | -
SLIME reaction | [GL0501] MGDG(16:0/16:2(7Z,10Z)) [chloroplastMembrane] -> FA 16:0 chain [chloroplast] + FA 16:2(7Z,10Z) chain [chloroplast] + MGDG C32 backbone [chloroplast] | several | - | - | -
SLIME reaction | [GL0501] MGDG(16:1(7Z)/16:2(7Z,10Z)) [chloroplastMembrane] -> FA 16:1(7Z) chain [chloroplast] + FA 16:2(7Z,10Z) chain [chloroplast] + MGDG C32 backbone [chloroplast] | several | - | - | -
SLIME reaction | [GL0501] MGDG(16:0/16:3(7Z,10Z,13Z)) [chloroplastMembrane] -> FA 16:0 chain [chloroplast] + FA 16:3(7Z,10Z,13Z) chain [chloroplast] + MGDG C32 backbone [chloroplast] | several | - | - | -
SLIME reaction | [GL0501] MGDG(16:2(7Z,10Z)/16:2(7Z,10Z)) [chloroplastMembrane] -> 2 FA 16:2(7Z,10Z) chain [chloroplast] + MGDG C32 backbone [chloroplast] | several | - | - | -
SLIME reaction | [GL0501] MGDG(16:2(7Z,10Z)/16:3(7Z,10Z,13Z)) [chloroplastMembrane] -> FA 16:2(7Z,10Z) chain [chloroplast] + FA 16:3(7Z,10Z,13Z) chain [chloroplast] + MGDG C32 backbone [chloroplast] | several | - | - | -
SLIME reaction | [GL0501] MGDG(18:1(9Z)/16:0), prokaryotic [chloroplastMembrane] -> FA 16:0 chain [chloroplast] + FA 18:1(9Z) chain [chloroplast] + MGDG C34 backbone [chloroplast] | several | - | - | -
SLIME reaction | [GL0501] MGDG(18:1(9Z)/16:1(7Z)), prokaryotic [chloroplastMembrane] -> FA 16:1(7Z) chain [chloroplast] + FA 18:1(9Z) chain [chloroplast] + MGDG C34 backbone [chloroplast] | several | - | - | -
SLIME reaction | [GL0501] MGDG(18:0/16:2(7Z,10Z)), prokaryotic [chloroplastMembrane] -> FA 16:2(7Z,10Z) chain [chloroplast] + FA 18:0 chain [chloroplast] + MGDG C34 backbone [chloroplast] | several | - | - | -
SLIME reaction | [GL0501] MGDG(18:2(9Z,12Z)/16:1(7Z)), prokaryotic [chloroplastMembrane] -> FA 16:1(7Z) chain [chloroplast] + FA 18:2(9Z,12Z) chain [chloroplast] + MGDG C34 backbone [chloroplast] | several | - | - | -
SLIME reaction | [GL0501] MGDG(18:1(9Z)/16:2(7Z,10Z)), prokaryotic [chloroplastMembrane] -> FA 16:2(7Z,10Z) chain [chloroplast] + FA 18:1(9Z) chain [chloroplast] + MGDG C34 backbone [chloroplast] | several | - | - | -
SLIME reaction | [GL0501] MGDG(18:0/16:3(7Z,10Z,13Z)), prokaryotic [chloroplastMembrane] -> FA 16:3(7Z,10Z,13Z) chain [chloroplast] + FA 18:0 chain [chloroplast] + MGDG C34 backbone [chloroplast] | several | - | - | -
SLIME reaction | [GL0501] MGDG(18:2(9Z,12Z)/16:2(7Z,10Z)), prokaryotic [chloroplastMembrane] -> FA 16:2(7Z,10Z) chain [chloroplast] + FA 18:2(9Z,12Z) chain [chloroplast] + MGDG C34 backbone [chloroplast] | several | - | - | -
SLIME reaction | [GL0501] MGDG(18:1(9Z)/16:3(7Z,10Z,13Z)), prokaryotic [chloroplastMembrane] -> FA 16:3(7Z,10Z,13Z) chain [chloroplast] + FA 18:1(9Z) chain [chloroplast] + MGDG C34 backbone [chloroplast] | several | - | - | -
SLIME reaction | [GL0501] MGDG(18:2(9Z,12Z)/16:3(7Z,10Z,13Z)), prokaryotic [chloroplastMembrane] -> FA 16:3(7Z,10Z,13Z) chain [chloroplast] + FA 18:2(9Z,12Z) chain [chloroplast] + MGDG C34 backbone [chloroplast] | several | - | - | -
SLIME reaction | [GL0501] MGDG(18:3(9Z,12Z,15Z)/16:2(7Z,10Z)), prokaryotic [chloroplastMembrane] -> FA 16:2(7Z,10Z) chain [chloroplast] + FA 18:3(9Z,12Z,15Z) chain [chloroplast] + MGDG C34 backbone [chloroplast] | several | - | - | -
SLIME reaction | [GL0501] MGDG(18:3(9Z,12Z,15Z)/16:3(7Z,10Z,13Z)), prokaryotic [chloroplastMembrane] -> FA 16:3(7Z,10Z,13Z) chain [chloroplast] + FA 18:3(9Z,12Z,15Z) chain [chloroplast] + MGDG C34 backbone [chloroplast] | several | - | - | -
SLIME reaction | [GL0501] MGDG(18:0/18:2(9Z,12Z)) [chloroplastMembrane] -> FA 18:0 chain [chloroplast] + FA 18:2(9Z,12Z) chain [chloroplast] + MGDG C36 backbone [chloroplast] | several | - | - | -
SLIME reaction | [GL0501] MGDG(18:0/18:3(9Z,12Z,15Z)) [chloroplastMembrane] -> FA 18:0 chain [chloroplast] + FA 18:3(9Z,12Z,15Z) chain [chloroplast] + MGDG C36 backbone [chloroplast] | several | - | - | -
SLIME reaction | [GL0501] MGDG(18:1(9Z)/18:2(9Z,12Z)) [chloroplastMembrane] -> FA 18:1(9Z) chain [chloroplast] + FA 18:2(9Z,12Z) chain [chloroplast] + MGDG C36 backbone [chloroplast] | several | - | - | -
SLIME reaction | [GL0501] MGDG(18:1(9Z)/18:3(9Z,12Z,15Z)) [chloroplastMembrane] -> FA 18:1(9Z) chain [chloroplast] + FA 18:3(9Z,12Z,15Z) chain [chloroplast] + MGDG C36 backbone [chloroplast] | several | - | - | -
SLIME reaction | [GL0501] MGDG(18:2(9Z,12Z)/18:2(9Z,12Z)) [chloroplastMembrane] -> 2 FA 18:2(9Z,12Z) chain [chloroplast] + MGDG C36 backbone [chloroplast] | several | - | - | -
SLIME reaction | [GL0501] MGDG(18:2(9Z,12Z)_18:3(9Z,12Z,15Z)) [chloroplastMembrane] -> FA 18:2(9Z,12Z) chain [chloroplast] + FA 18:3(9Z,12Z,15Z) chain [chloroplast] + MGDG C36 backbone [chloroplast] | several | - | - | -
SLIME reaction | [GL0501] MGDG(18:3(9Z,12Z,15Z)/18:3(9Z,12Z,15Z)) [chloroplastMembrane] -> 2 FA 18:3(9Z,12Z,15Z) chain [chloroplast] + MGDG C36 backbone [chloroplast] | several | - | - | -
SLIME reaction | [GL0501] MGDG(16:0/18:2(9Z,12Z)), eukaryotic [chloroplastMembrane] -> FA 16:0 chain [chloroplast] + FA 18:2(9Z,12Z) chain [chloroplast] + MGDG C34 backbone [chloroplast] | several | - | - | -
SLIME reaction | [GL0501] MGDG(16:0/18:3(9Z,12Z,15Z)), eukaryotic [chloroplastMembrane] -> FA 16:0 chain [chloroplast] + FA 18:3(9Z,12Z,15Z) chain [chloroplast] + MGDG C34 backbone [chloroplast] | several | - | - | -
SLIME reaction | [GL0501] DGDG(16:0/16:0) [chloroplastMembrane] -> 2 FA 16:0 chain [chloroplast] + DGDG C32 backbone [chloroplast] | several | - | - | -
SLIME reaction | DGDG C32 backbone + DGDG C34 backbone + DGDG C36 backbone -> DGDG backbone | chloroplast | - | - | -
SLIME reaction | [GL0501] DGDG(16:0_16:1(7Z)) [chloroplastMembrane] -> FA 16:0 chain [chloroplast] + FA 16:1(7Z) chain [chloroplast] + DGDG C32 backbone [chloroplast] | several | - | - | -
SLIME reaction | [GL0501] DGDG(16:1(7Z)/16:1(7Z)) [chloroplastMembrane] -> 2 FA 16:1(7Z) chain [chloroplast] + DGDG C32 backbone [chloroplast] | several | - | - | -
SLIME reaction | [GL0501] DGDG(16:1(7Z)_16:2(7Z,10Z)) [chloroplastMembrane] -> FA 16:1(7Z) chain [chloroplast] + FA 16:2(7Z,10Z) chain [chloroplast] + DGDG C32 backbone [chloroplast] | several | - | - | -
SLIME reaction | [GL0501] DGDG(16:2(7Z,10Z)/16:2(7Z,10Z)) [chloroplastMembrane] -> 2 FA 16:2(7Z,10Z) chain [chloroplast] + DGDG C32 backbone [chloroplast] | several | - | - | -
SLIME reaction | [GL0501] DGDG(16:2(7Z,10Z)/16:3(7Z,10Z,13Z)) [chloroplastMembrane] -> FA 16:2(7Z,10Z) chain [chloroplast] + FA 16:3(7Z,10Z,13Z) chain [chloroplast] + DGDG C32 backbone [chloroplast] | several | - | - | -
SLIME reaction | [GL0501] DGDG(18:1(9Z)_18:2(9Z,12Z)) [chloroplastMembrane] -> FA 18:1(9Z) chain [chloroplast] + FA 18:2(9Z,12Z) chain [chloroplast] + DGDG C36 backbone [chloroplast] | several | - | - | -
SLIME reaction | [GL0501] DGDG(18:2(9Z,12Z)/18:2(9Z,12Z)) [chloroplastMembrane] -> 2 FA 18:2(9Z,12Z) chain [chloroplast] + DGDG C36 backbone [chloroplast] | several | - | - | -
SLIME reaction | [GL0501] DGDG(18:2(9Z,12Z)_18:3(9Z,12Z,15Z)) [chloroplastMembrane] -> FA 18:2(9Z,12Z) chain [chloroplast] + FA 18:3(9Z,12Z,15Z) chain [chloroplast] + DGDG C36 backbone [chloroplast] | several | - | - | -
SLIME reaction | [GL0501] DGDG(18:3(9Z,12Z,15Z)/18:3(9Z,12Z,15Z)) [chloroplastMembrane] -> 2 FA 18:3(9Z,12Z,15Z) chain [chloroplast] + DGDG C36 backbone [chloroplast] | several | - | - | -
SLIME reaction | [GL0501] DGDG(16:0/18:2(9Z,12Z)), eukaryotic [chloroplastMembrane] -> FA 16:0 chain [chloroplast] + FA 18:2(9Z,12Z) chain [chloroplast] + DGDG C34 backbone [chloroplast] | several | - | - | -
SLIME reaction | [GL0501] DGDG(16:0/18:3(9Z,12Z,15Z)), eukaryotic [chloroplastMembrane] -> FA 16:0 chain [chloroplast] + FA 18:3(9Z,12Z,15Z) chain [chloroplast] + DGDG C34 backbone [chloroplast] | several | - | - | -
SLIME reaction | [GL0501] DGDG(18:1(9Z)/16:0), prokaryotic [chloroplastMembrane] -> FA 16:0 chain [chloroplast] + FA 18:1(9Z) chain [chloroplast] + DGDG C34 backbone [chloroplast] | several | - | - | -
SLIME reaction | [GL0501] DGDG(18:1(9Z)/16:1(7Z)), prokaryotic [chloroplastMembrane] -> FA 16:1(7Z) chain [chloroplast] + FA 18:1(9Z) chain [chloroplast] + DGDG C34 backbone [chloroplast] | several | - | - | -
SLIME reaction | [GL0501] DGDG(18:2(9Z,12Z)/16:0), prokaryotic [chloroplastMembrane] -> FA 16:0 chain [chloroplast] + FA 18:2(9Z,12Z) chain [chloroplast] + DGDG C34 backbone [chloroplast] | several | - | - | -
SLIME reaction | [GL0501] DGDG(18:2(9Z,12Z)/16:1(7Z)), prokaryotic [chloroplastMembrane] -> FA 16:1(7Z) chain [chloroplast] + FA 18:2(9Z,12Z) chain [chloroplast] + DGDG C34 backbone [chloroplast] | several | - | - | -
SLIME reaction | [GL0501] DGDG(18:1(9Z)/16:2(7Z,10Z)), prokaryotic [chloroplastMembrane] -> FA 16:2(7Z,10Z) chain [chloroplast] + FA 18:1(9Z) chain [chloroplast] + DGDG C34 backbone [chloroplast] | several | - | - | -
SLIME reaction | [GL0501] DGDG(18:3(9Z,12Z,15Z)/16:0), prokaryotic [chloroplastMembrane] -> FA 16:0 chain [chloroplast] + FA 18:3(9Z,12Z,15Z) chain [chloroplast] + DGDG C34 backbone [chloroplast] | several | - | - | -
SLIME reaction | [GL0501] DGDG(18:2(9Z,12Z)/16:2(7Z,10Z)), prokaryotic [chloroplastMembrane] -> FA 16:2(7Z,10Z) chain [chloroplast] + FA 18:2(9Z,12Z) chain [chloroplast] + DGDG C34 backbone [chloroplast] | several | - | - | -
SLIME reaction | [GL0501] DGDG(18:2(9Z,12Z)/16:3(7Z,10Z,13Z)), prokaryotic [chloroplastMembrane] -> FA 16:3(7Z,10Z,13Z) chain [chloroplast] + FA 18:2(9Z,12Z) chain [chloroplast] + DGDG C34 backbone [chloroplast] | several | - | - | -
SLIME reaction | [GL0501] DGDG(18:3(9Z,12Z,15Z)/16:2(7Z,10Z)), prokaryotic [chloroplastMembrane] -> FA 16:2(7Z,10Z) chain [chloroplast] + FA 18:3(9Z,12Z,15Z) chain [chloroplast] + DGDG C34 backbone [chloroplast] | several | - | - | -
SLIME reaction | [GL0501] DGDG(18:3(9Z,12Z,15Z)/16:3(7Z,10Z,13Z)), prokaryotic [chloroplastMembrane] -> FA 16:3(7Z,10Z,13Z) chain [chloroplast] + FA 18:3(9Z,12Z,15Z) chain [chloroplast] + DGDG C34 backbone [chloroplast] | several | - | - | -
SLIME reaction | [GP0401] PG(18:1(9Z)/16:0), prokaryotic [chloroplastMembrane] -> FA 16:0 chain [chloroplast] + FA 18:1(9Z) chain [chloroplast] + PG backbone [chloroplast] | several | - | - | -
SLIME reaction | [GP0401] PG(18:1(9Z)/16:1(3E)), prokaryotic [chloroplastMembrane] -> FA 16:1(7Z) chain [chloroplast] + FA 18:1(9Z) chain [chloroplast] + PG backbone [chloroplast] | several | - | - | -
SLIME reaction | [GP0401] PG(18:2(9Z,12Z)/16:1(3E)), prokaryotic [chloroplastMembrane] -> FA 16:1(7Z) chain [chloroplast] + FA 18:2(9Z,12Z) chain [chloroplast] + PG backbone [chloroplast] | several | - | - | -
SLIME reaction | [GP0401] PG(18:3(9Z,12Z,15Z)/16:1(3E)), prokaryotic [chloroplastMembrane] -> FA 16:1(7Z) chain [chloroplast] + FA 18:3(9Z,12Z,15Z) chain [chloroplast] + PG backbone [chloroplast] | several | - | - | -
SLIME reaction | [GP0501] PGP(18:1(9Z)/16:0), prokaryotic [chloroplastMembrane] -> FA 16:0 chain [chloroplast] + FA 18:1(9Z) chain [chloroplast] + PGP backbone [chloroplast] | several | - | - | -
SLIME reaction | [GP1301] CDP-DG(18:1(9Z)/16:0), prokaryotic [chloroplastMembrane] -> FA 16:0 chain [chloroplast] + FA 18:1(9Z) chain [chloroplast] + CDP-DG C34 backbone [chloroplast] | several | - | - | -
SLIME reaction | [GL0501] SQDG(16:0/18:2(9Z,12Z)), eukaryotic [chloroplastMembrane] -> FA 16:0 chain [chloroplast] + FA 18:2(9Z,12Z) chain [chloroplast] + SQDG backbone [chloroplast] | several | - | - | -
SLIME reaction | [GL0501] SQDG(16:0/18:3(9Z,12Z,15Z)), eukaryotic [chloroplastMembrane] -> FA 16:0 chain [chloroplast] + FA 18:3(9Z,12Z,15Z) chain [chloroplast] + SQDG backbone [chloroplast] | several | - | - | -
SLIME reaction | [GL0501] SQDG(18:1(9Z)/16:0), prokaryotic [chloroplastMembrane] -> FA 16:0 chain [chloroplast] + FA 18:1(9Z) chain [chloroplast] + SQDG backbone [chloroplast] | several | - | - | -
SLIME reaction | [GL0501] SQDG(18:2(9Z,12Z)/16:0), prokaryotic [chloroplastMembrane] -> FA 16:0 chain [chloroplast] + FA 18:2(9Z,12Z) chain [chloroplast] + SQDG backbone [chloroplast] | several | - | - | -
SLIME reaction | [GL0501] SQDG(18:3(9Z,12Z,15Z)/16:0), prokaryotic [chloroplastMembrane] -> FA 16:0 chain [chloroplast] + FA 18:3(9Z,12Z,15Z) chain [chloroplast] + SQDG backbone [chloroplast] | several | - | - | -
SLIME reaction | [GL0401] MGMG(0:0/16:2(7Z,10Z)) -> FA 16:2(7Z,10Z) chain + MGMG backbone | chloroplast | - | - | -
SLIME reaction | [GL0401] MGMG(0:0/16:3(7Z,10Z,13Z)) -> FA 16:3(7Z,10Z,13Z) chain + MGMG backbone | chloroplast | - | - | -
SLIME reaction | [GL0401] MGMG(0:0/18:2(9Z,12Z)) -> FA 18:2(9Z,12Z) chain + MGMG backbone | chloroplast | - | - | -
SLIME reaction | [GL0401] MGMG(0:0/18:3(9Z,12Z,15Z)) -> FA 18:3(9Z,12Z,15Z) chain + MGMG backbone | chloroplast | - | - | -
SLIME reaction | [GL0201] DG(16:1(7Z)_16:0) [chloroplastMembrane] -> FA 16:0 chain [chloroplast] + FA 16:1(7Z) chain [chloroplast] + DG backbone [chloroplast] | several | - | - | -
SLIME reaction | [GL0201] DG(16:1(7Z)/16:1(7Z)) [chloroplastMembrane] -> 2 FA 16:1(7Z) chain [chloroplast] + DG backbone [chloroplast] | several | - | - | -
SLIME reaction | [GL0201] DG(16:1(7Z)_16:2(7Z,10Z)) [chloroplastMembrane] -> FA 16:1(7Z) chain [chloroplast] + FA 16:2(7Z,10Z) chain [chloroplast] + DG backbone [chloroplast] | several | - | - | -
SLIME reaction | [GL0201] DG(16:2(7Z,10Z)/16:2(7Z,10Z)) [chloroplastMembrane] -> 2 FA 16:2(7Z,10Z) chain [chloroplast] + DG backbone [chloroplast] | several | - | - | -
SLIME reaction | [GL0201] DG(16:2(7Z,10Z)/16:3(7Z,10Z,13Z)) [chloroplastMembrane] -> FA 16:2(7Z,10Z) chain [chloroplast] + FA 16:3(7Z,10Z,13Z) chain [chloroplast] + DG backbone [chloroplast] | several | - | - | -
SLIME reaction | [GL0201] DG(18:2(9Z,12Z)_18:3(9Z,12Z,15Z)) [chloroplastMembrane] -> FA 18:2(9Z,12Z) chain [chloroplast] + FA 18:3(9Z,12Z,15Z) chain [chloroplast] + DG backbone [chloroplast] | several | - | - | -
SLIME reaction | [GL0201] DG(18:3(9Z,12Z,15Z)/18:3(9Z,12Z,15Z)) [chloroplastMembrane] -> 2 FA 18:3(9Z,12Z,15Z) chain [chloroplast] + DG backbone [chloroplast] | several | - | - | -
SLIME reaction | [GL0201] DG(16:0/18:3(9Z,12Z,15Z)), eukaryotic [chloroplastMembrane] -> FA 16:0 chain [chloroplast] + FA 18:3(9Z,12Z,15Z) chain [chloroplast] + DG backbone [chloroplast] | several | - | - | -
SLIME reaction | [GL0201] DG(18:1(9Z)/16:1(7Z)), prokaryotic [chloroplastMembrane] -> FA 16:1(7Z) chain [chloroplast] + FA 18:1(9Z) chain [chloroplast] + DG backbone [chloroplast] | several | - | - | -
SLIME reaction | [GL0201] DG(18:1(9Z)/16:2(7Z,10Z)), prokaryotic [chloroplastMembrane] -> FA 16:2(7Z,10Z) chain [chloroplast] + FA 18:1(9Z) chain [chloroplast] + DG backbone [chloroplast] | several | - | - | -
SLIME reaction | [GL0201] DG(18:2(9Z,12Z)/16:1(7Z)), prokaryotic [chloroplastMembrane] -> FA 16:1(7Z) chain [chloroplast] + FA 18:2(9Z,12Z) chain [chloroplast] + DG backbone [chloroplast] | several | - | - | -
SLIME reaction | [GL0201] DG(18:2(9Z,12Z)/16:2(7Z,10Z)), prokaryotic [chloroplastMembrane] -> FA 16:2(7Z,10Z) chain [chloroplast] + FA 18:2(9Z,12Z) chain [chloroplast] + DG backbone [chloroplast] | several | - | - | -
SLIME reaction | [GL0201] DG(18:2(9Z,12Z)/16:3(7Z,10Z,13Z)), prokaryotic [chloroplastMembrane] -> FA 16:3(7Z,10Z,13Z) chain [chloroplast] + FA 18:2(9Z,12Z) chain [chloroplast] + DG backbone [chloroplast] | several | - | - | -
SLIME reaction | [GL0201] DG(18:3(9Z,12Z,15Z)/16:2(7Z,10Z)), prokaryotic [chloroplastMembrane] -> FA 16:2(7Z,10Z) chain [chloroplast] + FA 18:3(9Z,12Z,15Z) chain [chloroplast] + DG backbone [chloroplast] | several | - | - | -
SLIME reaction | [GL0201] DG(18:3(9Z,12Z,15Z)/16:3(7Z,10Z,13Z)), prokaryotic [chloroplastMembrane] -> FA 16:3(7Z,10Z,13Z) chain [chloroplast] + FA 18:3(9Z,12Z,15Z) chain [chloroplast] + DG backbone [chloroplast] | several | - | - | -
SLIME reaction | [GL0301] TG(16:0/16:0/16:0) [plastoglobuli] -> 3 FA 16:0 chain [chloroplast] + TG backbone [chloroplast] | several | - | - | -
SLIME reaction | TG backbone + TG backbone + TG backbone + TG backbone -> TG backbone | chloroplast | - | - | -
SLIME reaction | [GL0301] TG(16:0_16:0_16:1(7Z)) [plastoglobuli] -> 2 FA 16:0 chain [chloroplast] + FA 16:1(7Z) chain [chloroplast] + TG backbone [chloroplast] | several | - | - | -
SLIME reaction | [GL0301] TG(16:0_16:1(7Z)_16:1(7Z)) [plastoglobuli] -> FA 16:0 chain [chloroplast] + 2 FA 16:1(7Z) chain [chloroplast] + TG backbone [chloroplast] | several | - | - | -
SLIME reaction | [GL0301] TG(16:0/16:0/16:2(7Z,10Z)) [plastoglobuli] -> 2 FA 16:0 chain [chloroplast] + FA 16:2(7Z,10Z) chain [chloroplast] + TG backbone [chloroplast] | several | - | - | -
SLIME reaction | [GL0301] TG(16:0_16:1(7Z)_16:2(7Z,10Z)) [plastoglobuli] -> FA 16:0 chain [chloroplast] + FA 16:1(7Z) chain [chloroplast] + FA 16:2(7Z,10Z) chain [chloroplast] + TG backbone [chloroplast] | several | - | - | -

Subsystem: SLIME pseudo reaction